GCA_900537995.1 (dienerlab/2026_strain_course): N-acetyl-D-galactosamine degradation
Organism: an organism or community that the file does not name
3 reactions and 3 genes.

1. N-Acetyl-D-glucosamine-6-phosphate amidohydrolase (rxn01484_c0), EC 3.5.1.25
   H2O + N-Acetyl-D-glucosamine 6-phosphate → Acetate + D-Glucosamine phosphate  (cytosol)
   Genes: LR027880_1_3679

2. N-Acetyl-D-galactosamine 6-phosphate amidohydrolase (rxn03504_c0), EC 3.5.1.25
   H2O + N-Acetyl-D-galactosamine 6-phosphate ⇌ Acetate + D-Galactosamine 6-phosphate  (cytosol)
   Genes: LR027880_1_3679

3. ATP:D-tagatose-6-phosphate 1-phosphotransferase (rxn02314_c0), EC 2.7.1.11
   ATP + D-Tagatose 6-phosphate → H+ + ADP + D-Tagatose 1,6-biphosphate  (cytosol)
   Genes: LR027880_1_1093 or LR027880_1_149

Genes: LR027880_1_3679, LR027880_1_1093, LR027880_1_149